Pathway: 2-Oxocarboxylic acid metabolism - Duganella zoogloeoides
KEGG pathway dzo01210
Organism: Duganella zoogloeoides (Prokaryotes > Bacteria > Betaproteobacteria > Duganella)
The steps and any description are KEGG's general ones. This genome's genes are matched to them by orthology.
Class: Pathway map

2-Oxocarboxylic acids, also called 2-oxo acids and alpha-keto acids, are the most elementary set of metabolites that includes pyruvate (2-oxopropanoate), 2-oxobutanoate, oxaloacetate (2-oxosuccinate) and 2-oxoglutarate. This diagram illustrates the architecture of chain extension and modification reaction modules for 2-oxocarboxylic acids. The chain extension module RM001 is a tricarboxylic pathway where acetyl-CoA derived carbon is used to extend the chain length by one. The chain modification modules RM002 (including RM032) and RM033, together with a reductive amination step (RC00006 or RC00036), generate basic and branched-chain amino acids, respectively. The modification module RM030 is used in the biosynthesis of glucosinolates, a class of plant secondary metabolites, for conversion to oxime followed by addition of thio-glucose moiety. Furthermore, the chain extension from 2-oxoadipate to 2-oxosuberate is followed by coenzyme B biosynthesis in methonogenic archaea.

Citrate cycle, first carbon oxidation, oxaloacetate => 2-oxoglutarate (module M00010, complete in this genome)
1. Oxaloacetate + Acetyl-CoA => Citrate. Citrate + CoA <=> Acetyl-CoA + H2O + Oxaloacetate (R00351, EC 2.3.3.1, 2.3.3.5). Catalysed by citrate synthase: gltA (SR858_18565); 2-methylcitrate synthase: prpC (SR858_19445).
2. Citrate => Isocitrate. Citrate <=> cis-Aconitate + H2O (R01325, EC 4.2.1.3). Catalysed by aconitate hydratase: acnA (SR858_13895), acnA (SR858_18615); aconitate hydratase 2 / 2-methylisocitrate dehydratase: SR858_16485. Then: Isocitrate <=> cis-Aconitate + H2O (R01900, EC 4.2.1.3). Catalysed by aconitate hydratase: acnA; aconitate hydratase 2 / 2-methylisocitrate dehydratase: SR858_16485. Alternatively: Citrate <=> Isocitrate (R01324, EC 4.2.1.3). Catalysed by aconitate hydratase: acnA; aconitate hydratase 2 / 2-methylisocitrate dehydratase: SR858_16485.
3. Isocitrate => 2-Oxoglutarate. Isocitrate + NADP+ <=> Oxalosuccinate + NADPH + H+ (R01899, EC 1.1.1.42). Catalysed by isocitrate dehydrogenase: SR858_08235, icd (SR858_19500). Then: Oxalosuccinate <=> 2-Oxoglutarate + CO2 (R00268, EC 1.1.1.42). Catalysed by isocitrate dehydrogenase: SR858_08235, icd. Alternatively: Isocitrate + NADP+ <=> 2-Oxoglutarate + CO2 + NADPH + H+ (R00267, EC 1.1.1.42). Catalysed by isocitrate dehydrogenase: SR858_08235, icd.

Leucine biosynthesis, 2-oxoisovalerate => 2-oxoisocaproate (module M00432, complete in this genome)
1. 3-Methyl-2-oxobutanoic acid + Acetyl-CoA => alpha-Isopropylmalate. alpha-Isopropylmalate + CoA <=> Acetyl-CoA + 3-Methyl-2-oxobutanoic acid + H2O (R01213, EC 2.3.3.13). Catalysed by 2-isopropylmalate synthase: leuA (SR858_07280).
2. alpha-Isopropylmalate => (2R,3S)-3-Isopropylmalate. alpha-Isopropylmalate <=> 2-Isopropylmaleate + H2O (R03968, EC 4.2.1.33). Catalysed by 3-isopropylmalate/(R)-2-methylmalate dehydratase large subunit: leuC (SR858_05800); 3-isopropylmalate/(R)-2-methylmalate dehydratase small subunit: leuD (SR858_05810). Then: (2R,3S)-3-Isopropylmalate <=> 2-Isopropylmaleate + H2O (R04001, EC 4.2.1.33). Catalysed by 3-isopropylmalate/(R)-2-methylmalate dehydratase large subunit: leuC; 3-isopropylmalate/(R)-2-methylmalate dehydratase small subunit: leuD.
3. (2R,3S)-3-Isopropylmalate => 4-Methyl-2-oxopentanoate. (2R,3S)-3-Isopropylmalate + NAD+ <=> (2S)-2-Isopropyl-3-oxosuccinate + NADH + H+ (R04426, EC 1.1.1.85). Catalysed by 3-isopropylmalate dehydrogenase: leuB (SR858_05815). Then: 4-Methyl-2-oxopentanoate + CO2 <=> (2S)-2-Isopropyl-3-oxosuccinate (R01652). Non-enzymatic.

Valine/isoleucine biosynthesis, pyruvate => valine / 2-oxobutanoate => isoleucine (module M00019, partly present)
1. Pyruvate => (S)-2-Acetolactate. (S)-2-Acetolactate + CO2 <=> 2 Pyruvate (R00226, EC 2.2.1.6). Catalysed by acetolactate synthase I/II/III large subunit: SR858_17995, SR858_21870; acetolactate synthase I/III small subunit: ilvN (SR858_17990).
2. (S)-2-Acetolactate <=> 3-Hydroxy-3-methyl-2-oxobutanoic acid (R05071, EC 1.1.1.86). Catalysed by ketol-acid reductoisomerase: ilvC (SR858_17985).
3. 3-Hydroxy-3-methyl-2-oxobutanoic acid => (R)-2,3-Dihydroxy-3-methylbutanoate. (R)-2,3-Dihydroxy-3-methylbutanoate + NADP+ <=> 3-Hydroxy-3-methyl-2-oxobutanoic acid + NADPH + H+ (R04440, EC 1.1.1.86). Catalysed by ketol-acid reductoisomerase: ilvC.
  Alternative to steps 2-3: (S)-2-Acetolactate => (R)-2,3-Dihydroxy-3-methylbutanoate. (R)-2,3-Dihydroxy-3-methylbutanoate + NADP+ <=> (S)-2-Acetolactate + NADPH + H+ (R04439, EC 1.1.1.86). Catalysed by ketol-acid reductoisomerase: ilvC.
4. (R)-2,3-Dihydroxy-3-methylbutanoate => 3-Methyl-2-oxobutanoic acid. (R)-2,3-Dihydroxy-3-methylbutanoate <=> 3-Methyl-2-oxobutanoic acid + H2O (R04441, EC 4.2.1.9). Catalysed by dihydroxy-acid dehydratase: ilvD (SR858_04315).
5. 3-Methyl-2-oxobutanoic acid <=> L-Valine. Reaction R01214. No gene is listed for this step.
6. New starting compound: 2-Oxobutanoate => (S)-2-Aceto-2-hydroxybutanoate. Pyruvate + 2-Oxobutanoate <=> (S)-2-Aceto-2-hydroxybutanoate + CO2 (R08648, EC 2.2.1.6). Catalysed by acetolactate synthase I/II/III large subunit: SR858_17995, SR858_21870; acetolactate synthase I/III small subunit: ilvN.
7. (S)-2-Aceto-2-hydroxybutanoate <=> (R)-3-Hydroxy-3-methyl-2-oxopentanoate (R05069, EC 1.1.1.86). Catalysed by ketol-acid reductoisomerase: ilvC.
8. (R)-3-Hydroxy-3-methyl-2-oxopentanoate => (R)-2,3-Dihydroxy-3-methylpentanoate. (R)-2,3-Dihydroxy-3-methylpentanoate + NADP+ <=> (R)-3-Hydroxy-3-methyl-2-oxopentanoate + NADPH + H+ (R05068, EC 1.1.1.86). Catalysed by ketol-acid reductoisomerase: ilvC.
9. (R)-2,3-Dihydroxy-3-methylpentanoate => (S)-3-Methyl-2-oxopentanoic acid. (R)-2,3-Dihydroxy-3-methylpentanoate <=> (S)-3-Methyl-2-oxopentanoic acid + H2O (R05070, EC 4.2.1.9). Catalysed by dihydroxy-acid dehydratase: ilvD.
10. (S)-3-Methyl-2-oxopentanoic acid <=> L-Isoleucine. Reaction R02199. No gene is listed for this step.

Ornithine biosynthesis, glutamate => ornithine (module M00028, partly present)
1. L-Glutamate => N-Acetyl-L-glutamate. Acetyl-CoA + L-Glutamate <=> CoA + N-Acetyl-L-glutamate (R00259, EC 2.3.1.1). Catalysed by glutamate N-acetyltransferase / amino-acid N-acetyltransferase: argJ (SR858_21705); amino-acid N-acetyltransferase: argA (SR858_05305).
2. N-Acetyl-L-glutamate => N-Acetyl-L-glutamate 5-phosphate. ATP + N-Acetyl-L-glutamate <=> ADP + N-Acetyl-L-glutamate 5-phosphate (R02649, EC 2.7.2.8). Catalysed by acetylglutamate kinase: argB (SR858_25985).
3. N-Acetyl-L-glutamate 5-phosphate => N-Acetyl-L-glutamate 5-semialdehyde. N-Acetyl-L-glutamate 5-semialdehyde + Orthophosphate + NADP+ <=> N-Acetyl-L-glutamate 5-phosphate + NADPH + H+ (R03443, EC 1.2.1.38). Catalysed by N-acetyl-gamma-glutamyl-phosphate reductase: argC (SR858_02375).
4. N-Acetyl-L-glutamate 5-semialdehyde => N-Acetylornithine. Reaction R02283. No gene is listed for this step.
5. N-Acetylornithine => L-Ornithine. N-Acetylornithine + L-Glutamate <=> L-Ornithine + N-Acetyl-L-glutamate (R02282, EC 2.3.1.35). Catalysed by glutamate N-acetyltransferase / amino-acid N-acetyltransferase: argJ.

Isoleucine biosynthesis, pyruvate => 2-oxobutanoate (module M00535, partly present)
1. Pyruvate => (R)-2-Methylmalate. Reaction R07399. No gene is listed for this step.
2. (R)-2-Methylmalate => 2-Methylmaleate. (R)-2-Methylmalate <=> 2-Methylmaleate + H2O (R03896, EC 4.2.1.35). Catalysed by 3-isopropylmalate/(R)-2-methylmalate dehydratase large subunit: leuC; 3-isopropylmalate/(R)-2-methylmalate dehydratase small subunit: leuD.
3. 2-Methylmaleate => D-erythro-3-Methylmalate. 2-Methylmaleate + H2O <=> D-erythro-3-Methylmalate (R03898, EC 4.2.1.35). Catalysed by 3-isopropylmalate/(R)-2-methylmalate dehydratase large subunit: leuC; 3-isopropylmalate/(R)-2-methylmalate dehydratase small subunit: leuD.
4. D-erythro-3-Methylmalate => 2-Oxobutanoate. 2-Oxobutanoate + CO2 + NADH + H+ <=> D-erythro-3-Methylmalate + NAD+ (R00994, EC 1.1.1.85). Catalysed by 3-isopropylmalate dehydrogenase: leuB.

Further reactions
  L-Aspartate => 4-Phospho-L-aspartate. ATP + L-Aspartate <=> ADP + 4-Phospho-L-aspartate (R00480, EC 2.7.2.4). Catalysed by aspartate kinase: SR858_07930.
  4-Phospho-L-aspartate => L-Aspartate 4-semialdehyde. L-Aspartate 4-semialdehyde + Orthophosphate + NADP+ <=> 4-Phospho-L-aspartate + NADPH + H+ (R02291, EC 1.2.1.11). Catalysed by aspartate-semialdehyde dehydrogenase: asd (SR858_05820).
  2-Oxoglutarate <=> L-Glutamate. L-Alanine + 2-Oxoglutarate <=> Pyruvate + L-Glutamate (R00258, EC 2.6.1.2). Catalysed by alanine-synthesizing transaminase: SR858_06105.
  Links 2-Oxoglutarate + L-Phenylalanine and L-Glutamate + Phenylpyruvate. L-Phenylalanine + 2-Oxoglutarate <=> Phenylpyruvate + L-Glutamate (R00694, EC 2.6.1.1). Catalysed by aspartate aminotransferase: SR858_11640.
  Links 2-Oxoglutarate + L-Tyrosine and L-Glutamate + 3-(4-Hydroxyphenyl)pyruvate. L-Tyrosine + 2-Oxoglutarate <=> 3-(4-Hydroxyphenyl)pyruvate + L-Glutamate (R00734, EC 2.6.1.1). Catalysed by aspartate aminotransferase: SR858_11640.
  2-Oxoglutarate => Succinyl-CoA. 2-Oxoglutarate + CoA + NAD+ <=> Succinyl-CoA + CO2 + NADH + H+ (R08549, EC 1.2.1.105). Catalysed by 2-oxoglutarate dehydrogenase E1 component: SR858_18530; dihydrolipoyl dehydrogenase: lpdA (SR858_04360), lpdA (SR858_18515), SR858_27010; 2-oxoglutarate dehydrogenase E2 component (dihydrolipoamide succinyltransferase): odhB (SR858_18525).
  2-Oxoadipate => Glutaryl-CoA. 2-Oxoadipate + CoA + NAD+ <=> Glutaryl-CoA + CO2 + NADH + H+ (R01933, EC 1.2.1.-). Catalysed by dihydrolipoyl dehydrogenase: lpdA, SR858_27010; 2-oxoglutarate dehydrogenase E2 component (dihydrolipoamide succinyltransferase): odhB.
  2-Oxoadipate <=> L-2-Aminoadipate. L-2-Aminoadipate + 2-Oxoglutarate <=> 2-Oxoadipate + L-Glutamate (R01939, EC 2.6.1.39). Catalysed by 2-aminoadipate transaminase: SR858_17285.
  Pyruvate => Acetyl-CoA. Pyruvate + CoA + NAD+ <=> Acetyl-CoA + CO2 + NADH + H+ (R00209, EC 1.2.1.104). Catalysed by pyruvate dehydrogenase E1 component: aceE (SR858_04350); dihydrolipoyl dehydrogenase: lpdA, SR858_27010; pyruvate dehydrogenase E2 component (dihydrolipoyllysine-residue acetyltransferase): aceF (SR858_04355).
  3-Methyl-2-oxobutanoic acid => 2-Methylpropanoyl-CoA. 3-Methyl-2-oxobutanoic acid + CoA + NAD+ <=> 2-Methylpropanoyl-CoA + CO2 + NADH + H+ (R01210, EC 1.2.1.25). Catalysed by dihydrolipoyl dehydrogenase: lpdA, SR858_27010.
  (S)-3-Methyl-2-oxopentanoic acid => (S)-2-Methylbutanoyl-CoA. (S)-3-Methyl-2-oxopentanoic acid + CoA + NAD+ <=> (S)-2-Methylbutanoyl-CoA + CO2 + NADH + H+ (R03171, EC 1.2.1.25). Catalysed by dihydrolipoyl dehydrogenase: lpdA, SR858_27010.
  Oxaloacetate <=> L-Aspartate. L-Aspartate + 2-Oxoglutarate <=> Oxaloacetate + L-Glutamate (R00355, EC 2.6.1.1). Catalysed by aspartate aminotransferase: SR858_11640.
  alpha-Isopropylmalate => (2R,3S)-3-Isopropylmalate. (2R,3S)-3-Isopropylmalate <=> alpha-Isopropylmalate (R10170, EC 4.2.1.33). Catalysed by 3-isopropylmalate/(R)-2-methylmalate dehydratase large subunit: leuC; 3-isopropylmalate/(R)-2-methylmalate dehydratase small subunit: leuD.
  (2R,3S)-3-Isopropylmalate => 4-Methyl-2-oxopentanoate. (2R,3S)-3-Isopropylmalate + NAD+ <=> 4-Methyl-2-oxopentanoate + CO2 + NADH + H+ (R10052, EC 1.1.1.85). Catalysed by 3-isopropylmalate dehydrogenase: leuB.
  4-Methyl-2-oxopentanoate => 3-Methylbutanoyl-CoA. 4-Methyl-2-oxopentanoate + CoA + NAD+ <=> 3-Methylbutanoyl-CoA + CO2 + NADH + H+ (R01651, EC 1.2.1.25). Catalysed by dihydrolipoyl dehydrogenase: lpdA, SR858_27010.
  L-Alanine <=> Pyruvate. L-Alanine + Glyoxylate <=> Pyruvate + Glycine (R00369, EC 2.6.1.-). Catalysed by 2-aminoadipate transaminase: SR858_17285.
  2-(2'-Methylthio)ethylmalic acid <=> 3-(2'-Methylthio)ethylmalic acid (R08620, EC 4.2.1.170). Catalysed by 3-isopropylmalate/(R)-2-methylmalate dehydratase large subunit: leuC.
  2-(3'-Methylthio)propylmalic acid <=> 3-(3'-Methylthio)propylmalic acid (R08624, EC 4.2.1.170). Catalysed by 3-isopropylmalate/(R)-2-methylmalate dehydratase large subunit: leuC.
  2-(4'-Methylthio)butylmalic acid <=> 3-(4'-Methylthio)butylmalic acid (R08628, EC 4.2.1.170). Catalysed by 3-isopropylmalate/(R)-2-methylmalate dehydratase large subunit: leuC.
  2-(5'-Methylthio)pentylmalic acid <=> 3-(5'-Methylthio)pentylmalic acid (R08634, EC 4.2.1.170). Catalysed by 3-isopropylmalate/(R)-2-methylmalate dehydratase large subunit: leuC.
  2-(6'-Methylthio)hexylmalic acid <=> 3-(6'-Methylthio)hexylmalic acid (R08641, EC 4.2.1.170). Catalysed by 3-isopropylmalate/(R)-2-methylmalate dehydratase large subunit: leuC.
  2-(7'-Methylthio)heptylmalic acid <=> 3-(7'-Methylthio)heptylmalic acid (R08645, EC 4.2.1.170). Catalysed by 3-isopropylmalate/(R)-2-methylmalate dehydratase large subunit: leuC.

Modules complete in this genome
  Citrate cycle, first carbon oxidation, oxaloacetate => 2-oxoglutarate (M00010)
  Citrate cycle, second carbon oxidation, 2-oxoglutarate => oxaloacetate (M00011)
  Leucine biosynthesis, 2-oxoisovalerate => 2-oxoisocaproate (M00432)
  Pyruvate oxidation, pyruvate => acetyl-CoA (M00307)

Related pathways
  Citrate cycle (TCA cycle); Arginine biosynthesis; Alanine, aspartate and glutamate metabolism; Glycine, serine and threonine metabolism; Cysteine and methionine metabolism; Valine, leucine and isoleucine biosynthesis; Lysine biosynthesis; Lysine degradation; Pyruvate metabolism; Propanoate metabolism; Methane metabolism
